Cardiolipin Biosynthesis CL(18:0/16:0/18:0/18:0) (SMP0069383, PW070396)

Organism: Mus musculus
Category: Metabolic

Description
Cardiolipin (CL) is an important component of the inner mitochondrial membrane where it constitutes about 20% of the total lipid composition. It is essential for the optimal function of numerous enzymes that are involved in mitochondrial energy metabolism (Wikipedia). Cardiolipin biosynthesis occurs mainly in the mitochondria, but there also exists an alternative synthesis route for CDP-diacylglycerol that takes place in the endoplasmic reticulum. This second route may supplement this pathway. All membrane-localized enzymes are coloured dark green in the image. First, dihydroxyacetone phosphate (or glycerone phosphate) from glycolysis is used by the cytosolic enzyme glycerol-3-phosphate dehydrogenase [NAD(+)] to synthesize sn-glycerol 3-phosphate. Second, the mitochondrial outer membrane enzyme glycerol-3-phosphate acyltransferase esterifies an acyl-group to the sn-1 position of sn-glycerol 3-phosphate to form 1-acyl-sn-glycerol 3-phosphate (lysophosphatidic acid or LPA). Third, the enzyme 1-acyl-sn-glycerol-3-phosphate acyltransferase converts LPA into phosphatidic acid (PA or 1,2-diacyl-sn-glycerol 3-phosphate) by esterifying an acyl-group to the sn-2 position of the glycerol backbone. PA is then transferred to the inner mitochondrial membrane to continue cardiolipin synthesis. Fourth, magnesium-dependent phosphatidate cytidylyltransferase catalyzes the conversion of PA into CDP-diacylglycerol. Fifth, CDP-diacylglycerol--glycerol-3-phosphate 3-phosphatidyltransferase synthesizes phosphatidylglycerophosphate (PGP). Sixth, phosphatidylglycerophosphatase and protein-tyrosine phosphatase dephosphorylates PGP to form phosphatidylglycerol (PG). Last, cardiolipin synthase catalyzes the synthesis of cardiolipin by transferring a phosphatidyl group from a second CDP-diacylglycerol to PG. It requires a divalent metal cation cofactor.

Proteins
Glycerol-3-phosphate acyltransferase 1, mitochondrial (Gpam, Q61586); Phosphatidylglycerophosphatase and protein-tyrosine phosphatase 1 (Ptpmt1, Q66GT5); CDP-diacylglycerol--glycerol-3-phosphate 3-phosphatidyltransferase, mitochondrial (Pgs1, Q8BHF7); Phosphatidate cytidylyltransferase 2 (Cds2, Q99L43); 1-acyl-sn-glycerol-3-phosphate acyltransferase epsilon (Agpat5, Q9D1E8); Cardiolipin synthase (CMP-forming) (Crls1, Q80ZM8); Glycerol-3-phosphate dehydrogenase [NAD(+)], cytoplasmic (Gpd1, P13707)

Metabolites
CDP-DG(18:0/16:0); CDP-DG(18:0/18:0); CL(18:0/16:0/18:0/18:0); Coenzyme A; Cytidine monophosphate; Cytidine triphosphate; Dihydroxyacetone phosphate; Glycerol 3-phosphate; Hydrogen Ion; LPA(18:0/0:0); NAD; NADH; PA(18:0/16:0); PG(18:0/16:0); PGP(18:0/16:0); Palmityl-CoA; Phosphate; Pyrophosphate; Stearoyl-CoA; Water

Steps
1. NADH + Dihydroxyacetone phosphate + Hydrogen Ion => NAD + Glycerol 3-phosphate; catalyst: Glycerol-3-phosphate dehydrogenase [NAD(+)], cytoplasmic (Gpd1)
2. Stearoyl-CoA + Glycerol 3-phosphate => Coenzyme A + LPA(18:0/0:0); catalyst: Glycerol-3-phosphate acyltransferase 1, mitochondrial (Gpam)
3. LPA(18:0/0:0) + Palmityl-CoA => Coenzyme A + PA(18:0/16:0); catalyst: 1-acyl-sn-glycerol-3-phosphate acyltransferase epsilon (Agpat5)
4. Transport: PA(18:0/16:0) [Mitochondrial Outer Membrane] => PA(18:0/16:0) [Mitochondrial Inner Membrane]
5. Cytidine triphosphate + PA(18:0/16:0) => Pyrophosphate + CDP-DG(18:0/16:0); catalyst: Phosphatidate cytidylyltransferase 2 (Cds2); EC 2.7.7.41
6. CDP-DG(18:0/16:0) + Glycerol 3-phosphate => Cytidine monophosphate + PGP(18:0/16:0); catalyst: CDP-diacylglycerol--glycerol-3-phosphate 3-phosphatidyltransferase, mitochondrial (Pgs1); EC 2.7.8.5
7. Water + PGP(18:0/16:0) => PG(18:0/16:0) + Phosphate; catalyst: Phosphatidylglycerophosphatase and protein-tyrosine phosphatase 1 (Ptpmt1)
8. PG(18:0/16:0) + CDP-DG(18:0/18:0) => Cytidine monophosphate + CL(18:0/16:0/18:0/18:0); catalyst: Cardiolipin synthase (CMP-forming) (Crls1)

Linked pathways
Glycolysis via Dihydroxyacetone phosphate